muropeptide degradation in an organism or community that the file does not name
Subsystem of output (mishakula-group/BioEMMA_article), a genome-scale metabolic model of an organism or community that the file does not name. It holds 18 reactions and 8 genes.

1. L-cysteinylglycine dipeptidase (rxn00650_c0), EC 3.4.11.1
   H2O + Cys-Gly → Glycine + L-Cysteine  (cytosol)
   Genes: BJKHBEAE_02779 or BJKHBEAE_03777

2. Nalpha-(beta-alanyl)-L-histidine hydrolase (rxn00865_c0), EC 3.4.13.18
   H2O + Carnosine ⇌ beta-Alanine + L-Histidine  (cytosol)
   Genes: BJKHBEAE_03777

3. alpha-Aminobutyryl histidine hydrolase (rxn01464_c0), EC 3.4.13.18
   H2O + Homocarnosine ⇌ L-Histidine + GABA  (cytosol)
   Genes: BJKHBEAE_03777

4. L-alanyl-gamma-glutamate epimerase (rxn08100_c0), EC 5.1.1.20
   L-alanine-D-glutamate ⇌ L-alanine-L-glutamate  (cytosol)
   Genes: BJKHBEAE_01174 or BJKHBEAE_02875

5. L-alanyl-gamma-L-glutamate peptidase (rxn08775_c0), EC 3.4.13.18
   H2O + L-alanine-L-glutamate ⇌ L-Glutamate + L-Alanine  (cytosol)
   Genes: BJKHBEAE_03777

6. murein L,D-carboxypeptidase (murein5px4p) (periplasm) (rxn08926_c0), EC 3.4.17.13
   H2O + two disacharide linked murein units, pentapeptide crosslinked tetrapeptide (A2pm->D-ala) (middle of chain) ⇌ Ala-Ala + two disacharide linked murein units, tripeptide crosslinked tetrapeptide (A2pm->D-ala) (middle of chain)  (cytosol)
   Genes: BJKHBEAE_00335 or BJKHBEAE_00478 or BJKHBEAE_01463 or BJKHBEAE_02650

7. murein L,D-carboxypeptidase (murein5p5p) (periplasm) (rxn08928_c0), EC 3.4.17.13
   H2O + two linked disacharide pentapeptide murein units (uncrosslinked, middle of chain) ⇌ Ala-Ala + two linked disacharide pentapeptide and tripeptide murein units (uncrosslinked, middle of chain)  (cytosol)
   Genes: BJKHBEAE_00335 or BJKHBEAE_00478 or BJKHBEAE_01463 or BJKHBEAE_02650

8. murein L,D-carboxypeptidase (murein4p4p) (periplasm) (rxn08927_c0), EC 3.4.17.13
   H2O + two linked disacharide tetrapeptide murein units (uncrosslinked, middle of chain) ⇌ D-Alanine + two linked disacharide tetrapeptide and tripeptide murein units (uncrosslinked, middle of chain)  (cytosol)
   Genes: BJKHBEAE_00335 or BJKHBEAE_00478 or BJKHBEAE_01463 or BJKHBEAE_02650

9. murein L,D-carboxypeptidase (murein4p3p) (periplasm) (rxn08929_c0), EC 3.4.17.13
   H2O + two linked disacharide tetrapeptide and tripeptide murein units (uncrosslinked, middle of chain) ⇌ D-Alanine + two linked disacharide tripeptide murein units (uncrosslinked, middle of chain)  (cytosol)
   Genes: BJKHBEAE_00335 or BJKHBEAE_00478 or BJKHBEAE_01463 or BJKHBEAE_02650

10. murein L,D-carboxypeptidase (murein5px3p) (periplasm) (rxn08930_c0), EC 3.4.17.13
   H2O + two disacharide linked murein units, pentapeptide corsslinked tripeptide (A2pm->A2pm) (middle of chain) → Ala-Ala + two disacharide linked murein units, tripeptide crosslinked tripeptide (A2pm->A2pm) (middle of chain)  (cytosol)
   Genes: BJKHBEAE_00335 or BJKHBEAE_00478 or BJKHBEAE_01463 or BJKHBEAE_02650

11. aminopeptidase (rxn12633_c0), EC 3.4.13.18
   H2O + ala-L-asp-L → L-Alanine + L-Aspartate  (cytosol)
   Genes: BJKHBEAE_03777

12. aminopeptidase (rxn12635_c0), EC 3.4.13.18
   H2O + Gly-Met → L-Methionine + Glycine  (cytosol)
   Genes: BJKHBEAE_03777

13. aminopeptidase (rxn12637_c0), EC 3.4.13.18
   H2O + gly-asp-L → L-Aspartate + Glycine  (cytosol)
   Genes: BJKHBEAE_03777

14. aminopeptidase (rxn12639_c0), EC 3.4.13.18
   H2O + Ala-Gln → L-Glutamine + L-Alanine  (cytosol)
   Genes: BJKHBEAE_03777

15. aminopeptidase (rxn12641_c0), EC 3.4.13.18
   H2O + L-alanylglycine → L-Alanine + Glycine  (cytosol)
   Genes: BJKHBEAE_03777

16. aminopeptidase (rxn12642_c0), EC 3.4.13.18
   H2O + Ala-His → L-Alanine + L-Histidine  (cytosol)
   Genes: BJKHBEAE_03777

17. aminopeptidase (rxn12643_c0), EC 3.4.13.18
   H2O + Ala-Leu → L-Alanine + L-Leucine  (cytosol)
   Genes: BJKHBEAE_03777

18. aminopeptidase (rxn12646_c0), EC 3.4.13.18
   H2O + Gly-Gln → L-Glutamine + Glycine  (cytosol)
   Genes: BJKHBEAE_03777